Path2Models BMID000000140860: Styrene degradation
Organism: Myxococcus xanthus (strain DK 1622)
8 reactions and 13 genes.
The model assigns no subsystems; reactions are grouped by the KEGG pathway of their KEGG reaction, so a group may be only a fragment of its pathway. Arrows are two-way because the pipeline did not curate directions.

- H(+) + 4-maleylacetoacetate ⇌ homogentisate + dioxygen in the intracellular. Homogentisate:oxygen 1,2-oxidoreductase (decyclizing) (EC 1.13.11.5), encoded by hmgA or MetaCyc_GIWU_2764_MONOMER. KEGG R02519.
- H(+) + H2O + 2-phenylacetamide ⇌ H(+) + NH4(+) + phenylacetate in the intracellular. 2-phenylacetamide amidohydrolase (EC 3.5.1.4), encoded by MXAN_RS13815 or MXAN_RS17290. KEGG R02540.
- H2O + acrylamide ⇌ acrylate + NH4(+) in the intracellular. R05551 (EC 3.5.1.4, 3.5.1.49), encoded by MXAN_RS13815 or MXAN_RS17290 or MetaCyc_GIWU_2828_MONOMER or MetaCyc_GIWU_3535_MONOMER or MetaCyc_GIWU_4803_MONOMER. KEGG R05551.
- acetate + acryloyl-CoA(4-) ⇌ acrylate + acetyl-CoA(4-) in the intracellular. R05509 (EC 2.8.3.12), encoded by MXAN_RS20700 or MXAN_RS20705. KEGG R05509.
- H(+) + 2 H2O + acrylonitrile ⇌ H(+) + acrylate + NH4(+) in the intracellular. Acrylonitrile aminohydrolase (EC 3.5.5.1, 3.5.5.5, 3.5.5.7), no gene assigned. KEGG R05358.
- 4-maleylacetoacetate ⇌ 4-fumarylacetoacetate(2-) in the intracellular. 4-Maleylacetoacetate cis-trans-isomerase (EC 5.2.1.2), encoded by MetaCyc_GIWU_6297_MONOMER. KEGG R03181.
- H2O + 4-fumarylacetoacetate(2-) ⇌ H(+) + acetoacetate + fumarate(2-) in the intracellular. 4-fumarylacetoacetate fumarylhydrolase (EC 3.7.1.2), encoded by MXAN_RS30755 or MetaCyc_GIWU_5883_MONOMER or MetaCyc_GIWU_6298_MONOMER. KEGG R01364.
- H2O + acrylonitrile ⇌ acrylamide in the intracellular. acrylamide hydro-lyase (EC 4.2.1.66, 4.2.1.84), no gene assigned. KEGG R05379.